SRR9219960.asm1 (Gibbons-Lab/2021_microbiome_course_data): genome-scale metabolic model of an organism or community that the file does not name
File SRR9219960.asm1.xml.gz in the GitHub repository Gibbons-Lab/2021_microbiome_course_data.
Description: This model was built with CarveMe version 1.5.1

The model has 2360 reactions, 1412 metabolites and 745 genes. Metabolites by compartment: cytosol 920, extracellular space 270, periplasm 222.
The model file names no subsystems; reactions are grouped by the subsystem or pathway that their identifiers have in BiGG, VMH, KEGG or MetaCyc, so a group may be only a fragment of its pathway.

Subsystems (reactions, genes):
- Exchange and demand reactions: 268, 0
- Transport: 210, 199
- Transport, Inner Membrane: 201, 128
- Alternate Carbon Metabolism: 112, 97
- Cofactor and Prosthetic Group Biosynthesis: 104, 77
- Nucleotide Salvage Pathway: 96, 49
- Glycerophospholipid metabolism: 91, 17
- Transport, Outer Membrane Porin: 76, 2
- Transport, extracellular: 53, 55
- Inorganic Ion Transport and Metabolism: 53, 61
- Nucleotide Metabolism: 50, 21
- Amino Acid Metabolism: 49, 21
- Reactions with no subsystem: 46, 32
- Cell Envelope Biosynthesis: 40, 26
- Arginine and proline metabolism: 33, 21
- Purine and Pyrimidine Biosynthesis: 29, 33
- Murein Recycling: 28, 13
- Glycolysis / Gluconeogenesis: 26, 41
- Methionine Metabolism: 25, 19
- Tyrosine, Tryptophan, and Phenylalanine Metabolism: 24, 28
- Transport, Outer Membrane: 23, 0
- PHAs Metabolism: 22, 1
- Pyruvate metabolism: 22, 28
- Valine, leucine, and isoleucine metabolism: 21, 9
- Cofactor and Prosthetic Group Metabolism: 20, 23
- Carbohydrates and related molecules: 18, 13
- Oxidative Phosphorylation: 18, 24
- Cysteine Metabolism: 17, 15
- Amino acids and related molecules: 17, 9
- Butanoate metabolism: 15, 12
- Purine metabolism: 15, 10
- Threonine and Lysine Metabolism: 15, 19
- Fatty Acid Metabolism: 15, 4
- Pentose phosphate pathway: 14, 18
- Carbohydrate Metabolism: 13, 13
- Membrane Lipid Metabolism: 13, 11
- Murein Biosynthesis: 13, 6
- Lipid Metabolism: 12, 7
- Folate Metabolism: 12, 11
- ATP-driven transport: 12, 18
- Glycine and Serine Metabolism: 11, 14
- Histidine metabolism: 11, 3
- Nucleotides and nucleic acids: 10, 7
- Xenobiotic tolerance: 10, 3
- Valine, leucine and isoleucine degradation: 9, 8
- Citric Acid Cycle: 9, 9
- Alanine and Aspartate Metabolism: 9, 15
- Nitrogen metabolism: 9, 7
- Iron uptake and metabolism: 8, 4
- Pyrimidine metabolism: 8, 6
- Glutamate metabolism: 8, 14
- Metabolite Repair: 8, 1
- Alternate Carbon, Levulinate Metabolism: 7, 1
- Starch and sucrose metabolism: 7, 9
- Methylglyoxal Metabolism: 7, 12
- Lysine metabolism: 7, 3
- Secondary transporters: 7, 6
- Glycine, serine and threonine metabolism: 7, 9
- Fructose and mannose metabolism: 7, 11
- Sterol Biosynthesis: 7, 4
- Transport, ABC system: 6, 9
- Transport of unknown mechanism: 6, 1
- Nucleotides: 6, 4
- Alternate Carbon and Nitrogen source, Amines and Polyamines Metabolism: 6, 2
- Pyrimidine catabolism: 6, 2
- Galactose metabolism: 6, 5
- Folate biosynthesis: 6, 1
- Glyoxylate and dicarboxylate metabolism: 6, 9
- Central Metabolism: 5, 3
- Aromatic Compounds Degradation, B Ketoadipate pathway: 5, 1
- Energy Production and Conversion: 5, 6
- Vitamins and Cofactor Biosynthesis: 5, 2
- Aromatic Compound degradation: 5, 2
- PEP-dependent transporter: 5, 16
- Cell Wall/Membrane/Envelope Metabolism: 5, 5
- Fatty acid activation: 5, 2
- Selenoamino acid metabolism: 4, 3
- Redox Metabolism: 4, 5
- Phenylalanine, tyrosine and tryptophan biosynthesis: 4, 4
- Propanoate metabolism: 4, 2
- Transport, solvent extrusion: 4, 2
- Membrane bioenergetics: 4, 6
- One carbon pool by folate: 4, 2
- Fatty acid synthesis: 4, 8
- Mannan Metabolism: 4, 1
- Xylan Metabolism: 4, 1
- Glyoxylate Metabolism: 4, 4
- Anaplerotic Reactions: 4, 3
- Fatty Acid Degradation: 3, 2
- Riboflavin metabolism: 3, 4
- Purine metabolism (De novo): 3, 4
- Glycerolipid metabolism: 3, 6
- Other Amino Acid Metabolism: 3, 3
- Nicotinate and nicotinamide metabolism: 3, 3
- Cell Envelope Biosynthesis, Cellulose Metabolism: 3, 1
- Lysine biosynthesis: 3, 4
- Polyprenyl Metabolism: 3, 2
- Lipids: 3, 7
- Terpenoid backbone biosynthesis: 3, 2
- Inositol phosphate metabolism: 3, 2
- NAD Metabolism: 3, 3
- Thiamine metabolism: 3, 2
- Ubiquinone and other terpenoid-quinone biosynthesis: 2, 1
- Benzoate degradation: 2, 3
- Stickland Reaction: 2, 3
- Tryptophan metabolism: 2, 5
- Lysine degradation: 2, 0
- ROS Detoxification: 2, 2
- Alternate Carbon, Ascorbate and Aldarate Metabolism: 2, 1
- Phosphate and sulfur: 2, 0
- Cholesterol metabolism: 2, 4
- Putative Transporters: 2, 1
- Glucan Metabolism: 2, 1
- Glutathione metabolism: 2, 1
- Biomass and maintenance functions: 2, 3
- TCA cycle: 2, 7
- Gluconeogenesis: 2, 2
- Vitamin B6 metabolism: 2, 1
- Aminosugar metabolism: 2, 4
- 1 2 Propanediol Catabolism: 1, 0
- Urea cycle and metabolism of amino groups: 1, 0
- PHB byosynthesis: 1, 1
- Aminosugars metabolism: 1, 1
- Amino acid metabolism: Valine, Leucine and Isoleucine biosynthesis: 1, 2
- Alternate Carbon, Butanediol Metabolism: 1, 2
- Pyruvate Met: 1, 1
- Vitamins & Cofactor Biosynthesis: 1, 0
- Coenzymes and prosthetic groups: 1, 1
- IMP Biosynthesis: 1, 2
- Ubiquinone Biosynthesis: 1, 0
- Cofactor and Prosthetic Group Biosynthesis, Pantothenate and CoA Biosynthesis: 1, 1
- Sulfur metabolism: 1, 1
- Pentose and glucuronate interconversions: 1, 2
- ARG transport: 1, 1
- Alternate Carbon and Nitrogen source, Ectoine Metabolism: 1, 1
- Alternate Carbon and Nitrogen source, D Amino acids Metabolism: 1, 0
- Pyrimidine Biosynthesis: 1, 1
- Methionine Salvage: 1, 0
- Vitamin B12 and protoheme metabolism: 1, 0
- Teichoic acid biosynthesis: 1, 1
- Sulfite metabolism: 1, 0
- ICIT transport: 1, 1
- Fatty acid elongation: 1, 8
- L-alpha-aminoadipic acid (L-AAA) biosynthesis: 1, 0
- Laminarine Metabolism: 1, 1
- Membrane Metabolism: 1, 1
- Cofactor and Prosthetic Group Biosynthesis, Terpenoid backbone biosynthesis: 1, 1
- Alanine, aspartate and glutamate metabolism: 1, 0
- Other: 1, 0
- ORN transport: 1, 1
- Phenylalanine metabolism: 1, 0
- Aromatic Compounds Degradation, Homogentisate pathway: 1, 0
- Pantothenate and CoA biosynthesis: 1, 0
- CoA Biosynthesis: 1, 1
- Aromatic Compounds Degradation, Phenylacetyl CoA Catabolom: 1, 1
- Translation: 1, 2
- Raffinose Metabolism: 1, 1
- Oxidoreduction of electron transfer metabolites: 1, 2
- Amino sugar and nucleotide sugar metabolism: 1, 1
- Channel-type facilitator: 1, 4

Biomass reaction Biomass reaction: 0.000223 10-Formyltetrahydrofolate + 0.513689 L-Alanine + 0.000223 S-Adenosyl-L-methionine + 0.295792 L-Arginine + 0.241055 L-Asparagine + 0.241055 L-Aspartate + 54.1248 ATP + 0.005205 Calcium + 0.005205 Chloride + 0.000576 Coenzyme A + 0.0001 Co2+ + 0.133508 CTP + 0.000709 Copper + 0.09158 L-Cysteine + 0.026166 DATP + 0.027017 DCTP + 0.027017 DGTP + 0.026166 DTTP + 0.000223 Flavin adenine dinucleotide oxidized + 0.006715 Fe2+ + 0.007808 Iron (Fe3+) + 0.26316 L-Glutamine + 0.26316 L-Glutamate + 0.612638 Glycine + 0.215096 GTP + 48.6015 H2O + 0.094738 L-Histidine + 0.290529 L-Isoleucine + 0.195193 Potassium + 0.450531 L-Leucine + 0.343161 L-Lysine + 0.153686 L-Methionine + 0.008675 Magnesium + 0.000223 5,10-Methylenetetrahydrofolate + 0.000691 Manganese + 0.0001 Menaquinol 8 + 0.001831 Nicotinamide adenine dinucleotide + 0.000447 Nicotinamide adenine dinucleotide phosphate + 0.185265 L-Phenylalanine + 0.221055 L-Proline + 0.000223 Pyridoxal 5'-phosphate + 0.000223 Riboflavin C17H20N4O6 + 0.215792 L-Serine + 0.004338 Sulfate + 0.000223 5,6,7,8-Tetrahydrofolate + 0.000223 Thiamine diphosphate + 0.253687 L-Threonine + 0.056843 L-Tryptophan + 0.137896 L-Tyrosine + 0.1 Undecaprenyl-diphospho-N-acetylmuramoyl-(N-acetylglucosamine)-L-ala-D-glu-meso-2,6-diaminopimeloyl-D-ala-D-ala + 0.144104 UTP + 0.423162 L-Valine + 0.000341 Zinc => 53.95 ADP + 53.95 H+ + 53.9457 Phosphate + 0.773903 Diphosphate